Pathway: Integrated stress response (ISR) signaling pathway - Paraburkholderia sp. 22B1P
KEGG pathway pazz04156
Organism: Paraburkholderia sp. 22B1P (Prokaryotes > Bacteria > Betaproteobacteria > Paraburkholderia)
Projected from a reference pathway through KEGG orthologs, so not all of it need apply to this organism.
Only part of this genome's gene assignments is listed here.
Class: Cellular Processes > Cell growth and death

## Genes
* dnaK (PBP221_26750): molecular chaperone DnaK [K04043]
* groL (PBP221_25400): (GenBank) chaperonin GroEL [K04077; EC 5.6.1.7]
* htpG (PBP221_23360): molecular chaperone HtpG [K04079]
* PBP221_04270: gamma-glutamylcyclotransferase [K07232; EC 4.3.2.7]
* PBP221_49340: gamma-glutamylcyclotransferase [K07232; EC 4.3.2.7]
